AGORA2 Acinetobacter baumannii NIPH 67: Benzoate degradation
Organism: Acinetobacter baumannii NIPH 67
11 reactions and 17 genes.

- Muconolactone <-> 5-Oxo-4,5-dihydrofuran-2-acetate in the cytosol. 2-Oxo-2,5-dihydrofuran-5-acetate delta3-delat2-isomerase (EC 5.3.3.4), encoded by F917_RS12020.
- 5-Oxo-4,5-dihydrofuran-2-acetate + H2O -> 3-Oxoadipate + H+ in the cytosol. 3-oxoadipate enol-lactone hydrolase (EC 3.1.1.24), encoded by F917_RS11995 or F917_RS11820.
- Protocatechuate + O2 -> 3-Carboxy-cis,cis-muconate + 2 H+ in the cytosol. protocatechuate 3,4-dioxygenase (EC 1.13.11.3), encoded by F917_RS11840 or F917_RS11835.
- 2-Carboxy-2,5-dihydro-5-oxofuran-2-acetate <-> 3-Carboxy-cis,cis-muconate + H+ in the cytosol. 2-Carboxy-2,5-dihydro-5-oxofuran-2-acetate lyase (decyclizing) (EC 5.5.1.2), encoded by F917_RS11815.
- CoA + 3-Oxoadipyl-CoA -> Acetyl-CoA + Succinyl-CoA in the cytosol. 3-oxoadipyl-CoA thiolase (EC 2.3.1.174), no gene assigned.
- benzoate + H+ + NADH + O2 -> cis-1,2-dihydroxycyclohexa-3,5-diene-1-carboxylate + NAD+ in the cytosol. benzoate 1,2-dioxygenase (EC 1.14.12.10), encoded by (F917_RS16985 or F917_RS13425) or (F917_RS11950 or F917_RS13420 or F917_RS16980).
- cis-1,2-dihydroxycyclohexa-3,5-diene-1-carboxylate + NAD+ -> Catechol + CO2 + H+ + NADH in the cytosol. 1,2-dihydrodihydroxybenzoate dehydrogenase (EC 1.3.1.25), encoded by F917_RS16995.
- Catechol + O2 -> cis,cis-Muconate + H+ in the cytosol. catechol 1,2-dioxygenase (EC 1.13.11.1), encoded by F917_RS12015.
- cis,cis-Muconate + H+ <-> mucolactone in the cytosol. muconate cycloisomerase (EC 5.5.1.1), encoded by F917_RS12025.
- benzoate + H+ + NADPH + O2 -> cis-1,2-dihydroxycyclohexa-3,5-diene-1-carboxylate + NADP+ in the cytosol. Benzoate 1,2-dioxygenase, NADP (EC 1.14.12.10), encoded by (F917_RS13425 or F917_RS16985) or (F917_RS13420 or F917_RS11950 or F917_RS16980).
- 2-Carboxy-2,5-dihydro-5-oxofuran-2-acetate + H+ -> 5-Oxo-4,5-dihydrofuran-2-acetate + CO2 in the cytosol. 4-carboxymuconolactone decarboxylase (EC 4.1.1.44), encoded by F917_RS11830 or F917_RS09590 or F917_RS15695.

Genes: F917_RS12020, F917_RS11840, F917_RS11835, F917_RS16985, F917_RS13425, F917_RS11950, F917_RS13420, F917_RS16980, F917_RS16995, F917_RS12015, F917_RS11830, F917_RS09590, F917_RS15695, F917_RS12025, F917_RS11995, F917_RS11820, F917_RS11815